# Cardiolipin Biosynthesis CL(i-12:0/i-18:0/a-25:0/i-24:0) (SMP0053108, PW054016)

Organism: Homo sapiens
Category: Metabolite Pathway / Disease

## Description
Cardiolipin (CL) is an important component of the inner mitochondrial membrane where it constitutes about 20% of the total lipid composition. It is essential for the optimal function of numerous enzymes that are involved in mitochondrial energy metabolism. (Wikipedia) Cardiolipin biosynthesis occurs mainly in the mitochondria, but there also exists an alternative synthesis route for CDP-diacylglycerol that takes place in the endoplasmic reticulum. This second route may supplement this pathway. All membrane-localized enzymes are coloured dark green in the image. First, dihydroxyacetone phosphate (or glycerone phosphate) from glycolysis is used by the cytosolic enzyme glycerol-3-phosphate dehydrogenase [NAD(+)] to synthesize sn-glycerol 3-phosphate. Second, the mitochondrial outer membrane enzyme glycerol-3-phosphate acyltransferase esterifies an acyl-group to the sn-1 position of sn-glycerol 3-phosphate to form 1-acyl-sn-glycerol 3-phosphate (lysophosphatidic acid or LPA). Third, the enzyme 1-acyl-sn-glycerol-3-phosphate acyltransferase converts LPA into phosphatidic acid (PA or 1,2-diacyl-sn-glycerol 3-phosphate) by esterifying an acyl-group to the sn-2 position of the glycerol backbone. PA is then transferred to the inner mitochondrial membrane to continue cardiolipin synthesis. Fourth, magnesium-dependent phosphatidate cytidylyltransferase catalyzes the conversion of PA into CDP-diacylglycerol. Fifth, CDP-diacylglycerol--glycerol-3-phosphate 3-phosphatidyltransferase synthesizes phosphatidylglycerophosphate (PGP). Sixth, phosphatidylglycerophosphatase and protein-tyrosine phosphatase dephosphorylates PGP to form phosphatidylglycerol (PG). Last, cardiolipin synthase catalyzes the synthesis of cardiolipin by transferring a phosphatidyl group from a second CDP-diacylglycerol to PG. It requires a divalent metal cation cofactor. Newly synthesized cardiolipins undergo remodeling, a process carried out by the enzyme tafazzin. A mutated tafazzin gene disrupts this post-synthetic remodeling and causes Barth syndrome (BTHS), an X-linked human disease (PMID: 16973164). BTHS patients seem to lack acyl specificity and consequently, many potential cardiolipin species can exist (PMID: 16226238).

## Reactions
1. NADH + Dihydroxyacetone phosphate + Hydrogen Ion => NAD + Glycerol 3-phosphate; enzyme: Glycerol-3-phosphate dehydrogenase [NAD(+)], cytoplasmic (GPD1)
2. Isododecanoyl-CoA + Glycerol 3-phosphate => Coenzyme A + LPA(i-12:0/0:0); enzyme: Glycerol-3-phosphate acyltransferase 1, mitochondrial (GPAM)
3. LPA(i-12:0/0:0) + Isooctadecanoyl-CoA => Coenzyme A + PA(i-12:0/i-18:0); enzyme: 1-acyl-sn-glycerol-3-phosphate acyltransferase epsilon (AGPAT5)
4. Cytidine triphosphate + PA(i-12:0/i-18:0) => CDP-DG(i-12:0/i-18:0) + Pyrophosphate; enzyme: Phosphatidate cytidylyltransferase 2 (CDS2); EC 2.7.7.41
5. CDP-DG(i-12:0/i-18:0) + Glycerol 3-phosphate => Cytidine monophosphate + PGP(i-12:0/i-18:0); enzyme: CDP-diacylglycerol--glycerol-3-phosphate 3-phosphatidyltransferase, mitochondrial (PGS1); EC 2.7.8.5
6. Water + PGP(i-12:0/i-18:0) => PG(i-12:0/i-18:0) + Phosphate; enzyme: Phosphatidylglycerophosphatase and protein-tyrosine phosphatase 1 (PTPMT1)
7. CDP-DG(a-25:0/i-24:0) + PG(i-12:0/i-18:0) => Cytidine monophosphate + CL(i-12:0/i-18:0/a-25:0/i-24:0); enzyme: Cardiolipin synthase (CRLS1)

## Linked pathways
Glycolysis via Dihydroxyacetone phosphate

## Proteins
Phosphatidate cytidylyltransferase 2 (CDS2, O95674); Cardiolipin synthase (CRLS1, Q9UJA2); CDP-diacylglycerol--glycerol-3-phosphate 3-phosphatidyltransferase, mitochondrial (PGS1, Q32NB8); Glycerol-3-phosphate acyltransferase 1, mitochondrial (GPAM, Q9HCL2); Glycerol-3-phosphate dehydrogenase [NAD(+)], cytoplasmic (GPD1, P21695); Phosphatidylglycerophosphatase and protein-tyrosine phosphatase 1 (PTPMT1, Q8WUK0); 1-acyl-sn-glycerol-3-phosphate acyltransferase epsilon (AGPAT5, Q9NUQ2)

## Metabolites
CDP-DG(a-25:0/i-24:0); CDP-DG(i-12:0/i-18:0); CL(i-12:0/i-18:0/a-25:0/i-24:0); Coenzyme A; Cytidine monophosphate; Cytidine triphosphate; Dihydroxyacetone phosphate; Glycerol 3-phosphate; Hydrogen Ion; Isododecanoyl-CoA; Isooctadecanoyl-CoA; LPA(i-12:0/0:0); NAD; NADH; PA(i-12:0/i-18:0); PG(i-12:0/i-18:0); PGP(i-12:0/i-18:0); Phosphate; Pyrophosphate; Water

## References
PMID 16678169, PMID 21173190, PMID 22409430, PMID 18238778, PMID 16460752, PMID 24549054, PMID 7772607, PMID 14702039, PMID 17974005